SO4tex (BioSystemsUM/BioISO): Cofactor and Prosthetic Group Biosynthesis (part 1 of 2)
Organism: Escherichia coli str. K-12 substr. MG1655
219 reactions and 179 genes.

- apoprotein + CoA => acyl carrier protein + H+ + Adenosine 3',5'-bisphosphate in the cytoplasm. acyl-carrier protein synthase (EC 2.7.8.7), encoded by acpT [b3475] or acpS [b2563].
- chorismate + L-Glutamine => 4-amino-4-deoxychorismate + L-Glutamate in the cytoplasm. 4-amino-4-deoxychorismate synthase (EC 2.6.1.85), encoded by pabA [b3360] and pabB [b1812].
- 4-amino-4-deoxychorismate => 4-Aminobenzoate + H+ + Pyruvate in the cytoplasm. 4-aminobenzoate synthase (EC 4.1.3.38), encoded by pabC [b1096].
- 4-Aminobenzoate + 6-hydroxymethyl-dihydropterin pyrophosphate => Dihydropteroate + Diphosphate in the cytoplasm. dihydropteroate synthase (EC 2.5.1.15), encoded by folP [b3177].
- ATP + Dihydropteroate + L-Glutamate => ADP + 7,8-Dihydrofolate + H+ + Phosphate in the cytoplasm. dihydrofolate synthase (EC 6.3.2.12), encoded by folC [b2315].
- 7,8-Dihydrofolate + H+ + NADPH <=> NADP+ + 5,6,7,8-Tetrahydrofolate in the cytoplasm. dihydrofolate reductase (EC 1.5.1.3), encoded by folM [b1606] or folA [b0048].
- Glyceraldehyde 3-phosphate + H+ + Pyruvate => CO2 + 1-deoxy-D-xylulose 5-phosphate in the cytoplasm. 1-deoxy-D-xylulose 5-phosphate synthase (EC 2.2.1.7), encoded by dxs [b0420].
- 1-deoxy-D-xylulose 5-phosphate + H+ + NADPH => 2-C-methyl-D-erythritol 4-phosphate + NADP+ in the cytoplasm. 1-deoxy-D-xylulose reductoisomerase (EC 1.1.1.267), encoded by dxr [b0173].
- 2-C-methyl-D-erythritol 4-phosphate + CTP + H+ => 4-(cytidine 5'-diphospho)-2-C-methyl-D-erythritol + Diphosphate in the cytoplasm. 2-C-methyl-D-erythritol 4-phosphate cytidylyltransferase (EC 2.7.7.60), encoded by ispD [b2747].
- 4-(cytidine 5'-diphospho)-2-C-methyl-D-erythritol + ATP => 2-phospho-4-(cytidine 5'-diphospho)-2-C-methyl-D-erythritol + ADP + H+ in the cytoplasm. 4-(cytidine 5'-diphospho)-2-C-methyl-D-erythritol kinase (EC 2.7.1.148), encoded by ispE [b1208].
- 2-phospho-4-(cytidine 5'-diphospho)-2-C-methyl-D-erythritol => 2-C-methyl-D-erythritol 2,4-cyclodiphosphate + CMP in the cytoplasm. 2-C-methyl-D-erythritol 2,4-cyclodiphosphate synthase (EC 4.6.1.12), encoded by ispF [b2746].
- 2-C-methyl-D-erythritol 2,4-cyclodiphosphate + 2 Flavodoxin reduced + H+ => 2 flavodoxin semi oxidized + 1-hydroxy-2-methyl-2-(E)-butenyl 4-diphosphate + H2O in the cytoplasm. 2C-methyl-D-erythritol 2,4 cyclodiphosphate dehydratase, encoded by (fldB [b2895] and ispG [b2515]) or (fldA [b0684] and ispG [b2515]).
- H+ + 1-hydroxy-2-methyl-2-(E)-butenyl 4-diphosphate + NADH => Dimethylallyl diphosphate + H2O + NAD+ in the cytoplasm. 1-hydroxy-2-methyl-2-(E)-butenyl 4-diphosphate reductase (dmpp) (EC 1.17.1.2), encoded by ispH [b0029].
- Dimethylallyl diphosphate + Isopentenyl diphosphate => Geranyl diphosphate + Diphosphate in the cytoplasm. dimethylallyltranstransferase (EC 2.5.1.1), encoded by ispA [b0421].
- Geranyl diphosphate + Isopentenyl diphosphate => Farnesyl diphosphate + Diphosphate in the cytoplasm. geranyltranstransferase (EC 2.5.1.10), encoded by ispA [b0421].
- Farnesyl diphosphate + H2O + Protoheme => Heme O + Diphosphate in the cytoplasm. Heme O synthase (EC 2.5.1.-), encoded by cyoE [b0428].
- Farnesyl diphosphate + 5 Isopentenyl diphosphate => all-trans-Octaprenyl diphosphate + 5 Diphosphate in the cytoplasm. Octaprenyl pyrophosphate synthase (EC 2.5.1.90), encoded by ispB [b3187].
- 1,4-Dihydroxy-2-naphthoate + H+ + all-trans-Octaprenyl diphosphate => 2-Demethylmenaquinol 8 + CO2 + Diphosphate in the cytoplasm. 1,4-dihydroxy-2-naphthoate octaprenyltransferase (EC 2.5.1.74), encoded by menA [b3930].
- 2-Demethylmenaquinol 8 + S-Adenosyl-L-methionine => S-Adenosyl-L-homocysteine + H+ + Menaquinol 8 in the cytoplasm. S-adenosylmethione:2-demthylmenaquinole methyltransferase (menaquinone 8) (EC 2.1.1.163), encoded by ubiE [b3833].
- 4-Hydroxybenzoate + all-trans-Octaprenyl diphosphate => 3-Octaprenyl-4-hydroxybenzoate + Diphosphate in the cytoplasm. Hydroxybenzoate octaprenyltransferase (EC 2.5.1.39), encoded by ubiA [b4040].
- 3-Octaprenyl-4-hydroxybenzoate + H+ => 2-Octaprenylphenol + CO2 in the cytoplasm. Octaprenyl-hydroxybenzoate decarboxylase (EC 4.1.1.98), encoded by ubiD [b3843] and ubiX [b2311].
- 2-Octaprenylphenol + 0.5 O2 => 2-Octaprenyl-6-hydroxyphenol in the cytoplasm. 2-Octaprenylphenol hydroxylase, encoded by ubiB [b3835].
- 2-Octaprenyl-6-hydroxyphenol + S-Adenosyl-L-methionine => 2-Octaprenyl-6-methoxyphenol + S-Adenosyl-L-homocysteine + H+ in the cytoplasm. 2-octaprenyl-6-hydroxyphenol methylase (EC 2.1.1.222), encoded by ubiG [b2232].
- 2-Octaprenyl-6-methoxyphenol + 0.5 O2 => 2-Octaprenyl-6-methoxy-1,4-benzoquinol in the cytoplasm. 2-octaprenyl-6-methoxyphenol hydroxylase, encoded by ubiH [b2907].
- 2-Octaprenyl-6-methoxy-1,4-benzoquinol + S-Adenosyl-L-methionine => 2-Octaprenyl-3-methyl-6-methoxy- 1,4-benzoquinol + S-Adenosyl-L-homocysteine + H+ in the cytoplasm. 2-Octaprenyl-6-methoxy-benzoquinol methylase (EC 2.1.1.201), encoded by ubiE [b3833].
- 2-Octaprenyl-3-methyl-6-methoxy- 1,4-benzoquinol + 0.5 O2 => 2-Octaprenyl-3-methyl-5-hydroxy-6-methoxy-1,4-benzoquinol in the cytoplasm. 2-Octaprenyl-3-methyl-6-methoxy-1,4-benzoquinol hydroxylase, encoded by ubiF [b0662].
- 2-Octaprenyl-3-methyl-5-hydroxy-6-methoxy-1,4-benzoquinol + S-Adenosyl-L-methionine => S-Adenosyl-L-homocysteine + H+ + Ubiquinol-8 in the cytoplasm. 3-Dimethylubiquinonol 3-methyltransferase (EC 2.1.1.64), encoded by ubiG [b2232].
- 2-Octaprenyl-3-methyl-6-methoxy- 1,4-benzoquinol + 2 ATP + 3 H2O + NAD+ => 2-Octaprenyl-3-methyl-5-hydroxy-6-methoxy-1,4-benzoquinol + 2 ADP + 3 H+ + NADH + 2 Phosphate in the cytoplasm. 2-Octaprenyl-3-methyl-6-methoxy-1,4-benzoquinol hydroxylase (anaerobic), no gene assigned.
- 2-Octaprenyl-6-methoxyphenol + 2 ATP + 3 H2O + NAD+ => 2-Octaprenyl-6-methoxy-1,4-benzoquinol + 2 ADP + 3 H+ + NADH + 2 Phosphate in the cytoplasm. 2-octaprenyl-6-methoxyphenol hydroxylase (anaerobic), no gene assigned.
- 2-Octaprenylphenol + 2 ATP + 3 H2O + NAD+ => 2-Octaprenyl-6-hydroxyphenol + 2 ADP + 3 H+ + NADH + 2 Phosphate in the cytoplasm. 2-Octaprenylphenol hydroxylase (anaerobic), no gene assigned.
- Farnesyl diphosphate + 8 Isopentenyl diphosphate => 8 Diphosphate + Undecaprenyl diphosphate in the cytoplasm. Undecaprenyl diphosphate synthase (EC 2.5.1, 2.5.1.31, 2.5.1.), encoded by ispU [b0174].
- Isopentenyl diphosphate <=> Dimethylallyl diphosphate in the cytoplasm. isopentenyl-diphosphate D-isomerase (EC 5.3.3.2), encoded by idi [b2889].
- H+ + 1-hydroxy-2-methyl-2-(E)-butenyl 4-diphosphate + NADH => H2O + Isopentenyl diphosphate + NAD+ in the cytoplasm. 1-hydroxy-2-methyl-2-(E)-butenyl 4-diphosphate reductase (ipdp) (EC 1.17.1.2), encoded by ispH [b0029].
- 1-deoxy-D-xylulose 5-phosphate + NAD+ + O-Phospho-4-hydroxy-L-threonine => CO2 + H+ + 2 H2O + NADH + Pyridoxine 5'-phosphate + Phosphate in the cytoplasm. Pyridoxine 5'-phosphate synthase, encoded by pdxA [b0052] and pdxJ [b2564].
- NAD+ + Pyridoxine 5'-phosphate => H+ + NADH + Pyridoxal 5'-phosphate in the cytoplasm. pyridoxine 5'-phosphate oxidase (anaerboic, no gene assigned.
- D-Alanine + Pyridoxal 5'-phosphate => Pyridoxamine 5'-phosphate + Pyruvate in the cytoplasm. D-alanine transaminase, encoded by glyA [b2551] or ltaE [b0870].
- H2O + Pyridoxamine 5'-phosphate => Phosphate + Pyridoxamine in the cytoplasm. hypothetical enyme (EC 3.1.3.74), no gene assigned.
- ATP + Pyridoxamine => ADP + H+ + Pyridoxamine 5'-phosphate in the cytoplasm. pyridoxamine kinase (EC 2.7.1.35), encoded by pdxK [b2418].
- H2O + O2 + Pyridoxamine 5'-phosphate => Hydrogen peroxide + Ammonium + Pyridoxal 5'-phosphate in the cytoplasm. pyridoxamine 5'-phosphate oxidase (EC 1.4.3.5), encoded by pdxH [b1638].
- L-Alanine + Pyridoxal 5'-phosphate => Pyridoxamine 5'-phosphate + Pyruvate in the cytoplasm. alanine transaminase, encoded by ltaE [b0870] or glyA [b2551].
- H2O + Pyridoxal 5'-phosphate => Phosphate + Pyridoxal in the cytoplasm. Pyridoxal 5-phosphate phosphatase (EC 3.1.3.74), encoded by cof [b0446] or yigL [b3826] or ybhA [b0766].
- ATP + Pyridoxal => ADP + H+ + Pyridoxal 5'-phosphate in the cytoplasm. pyridoxal kinase (EC 2.7.1.35), encoded by pdxY [b1636] or pdxK [b2418].
- O2 + Pyridoxine 5'-phosphate => Hydrogen peroxide + Pyridoxal 5'-phosphate in the cytoplasm. pyridoxine 5'-phosphate oxidase (EC 1.4.3.5), encoded by pdxH [b1638].
- H2O + Pyridoxine 5'-phosphate => Phosphate + Pyridoxine in the cytoplasm. Pyridoxine 5-phosphate phosphatase (EC 3.1.3.74), encoded by ybhA [b0766].
- ATP + Pyridoxine => ADP + H+ + Pyridoxine 5'-phosphate in the cytoplasm. pyridoxine kinase (EC 2.7.1.35), encoded by pdxK [b2418].
- ATP + dehydroglycine + 1-deoxy-D-xylulose 5-phosphate + H+ + IscS with bound sulfur + NADPH => 4-Methyl-5-(2-phosphoethyl)-thiazole + AMP + CO2 + 2 H2O + IscS sulfur acceptor protein + NADP+ + Diphosphate in the cytoplasm. thiazole phosphate synthesis, encoded by iscS [b2530] and thiF [b3992] and thiH [b3990] and thiI [b0423] and thiS [b4407].
- 2-Methyl-4-amino-5-hydroxymethylpyrimidine diphosphate + 4-Methyl-5-(2-phosphoethyl)-thiazole + H+ => Diphosphate + Thiamin monophosphate in the cytoplasm. thiamine-phosphate diphosphorylase (EC 2.5.1.3), encoded by thiE [b3993].
- ATP + Thiamin monophosphate => ADP + Thiamine diphosphate in the cytoplasm. thiamine-phosphate kinase (EC 2.7.4.16), encoded by thiL [b0417].
- H2O + Thiamine diphosphate => H+ + Phosphate + Thiamin monophosphate in the cytoplasm. thiamin pyrophosphatase (EC 3.6.1.15), encoded by nudJ [b1134].
- ADP + H+ + Thiamine diphosphate => adenosine thiamine triphosphate + Phosphate in the cytoplasm. ThDP adenylyl transferase (EC 2.7.7), no gene assigned.
- L-Cysteine + IscS sulfur acceptor protein => L-Alanine + IscS with bound sulfur in the cytoplasm. ISC Cysteine desulfuration, encoded by iscS [b2530].
- L-Alanine + Pimeloyl-[acyl-carrier protein] => 8-Amino-7-oxononanoate + acyl carrier protein + CO2 in the cytoplasm. 8-amino-7-oxononanoate synthase (EC 2.3.1.47), encoded by bioF [b0776].
- 8-Amino-7-oxononanoate + S-Adenosyl-L-methionine <=> S-Adenosyl-4-methylthio-2-oxobutanoate + 7,8-Diaminononanoate in the cytoplasm. adenosylmethionine-8-amino-7-oxononanoate transaminase (EC 2.6.1.62), encoded by bioA [b0774].
- ATP + CO2 + 7,8-Diaminononanoate => ADP + Dethiobiotin + 3 H+ + Phosphate in the cytoplasm. dethiobiotin synthase (EC 6.3.3.3), encoded by bioD [b0778].
- [2Fe-2S] iron-sulfur cluster + S-Adenosyl-L-methionine + Dethiobiotin => [2Fe-1S] desulfurated iron-sulfur cluster + Biotin + 5'-Deoxyadenosine + H+ + L-Methionine in the cytoplasm. Biotin synthase (EC 2.8.1.6), encoded by bioB [b0775].
- [2Fe-1S] desulfurated iron-sulfur cluster + IscS with bound sulfur + IscU scaffold protein => 4 H+ + IscS sulfur acceptor protein + IscU with bound [2Fe-2S] cluster in the cytoplasm. ISC [2Fe-2S] regeneration, encoded by iscS [b2530] and iscU [b2529].
- FADH2 + 2 Fe2+ + 2 IscS with bound sulfur + IscU with bound [2Fe-2S] cluster => FAD + 6 H+ + 2 IscS sulfur acceptor protein + IscU with two bound [2Fe-2S] clusters in the cytoplasm. ISC [2Fe-2S] Synthesis II, encoded by cyaY [b3807] and iscS [b2530] and iscU [b2529].
- FADH2 + 2 H+ + IscU with two bound [2Fe-2S] clusters => FAD + IscU with bound [4Fe-4S] cluster in the cytoplasm. ISC [4Fe-4S] Reduction, encoded by iscU [b2529].
- 4 H+ + IscU with bound [4Fe-4S] cluster => [4Fe-4S] iron-sulfur cluster + IscU scaffold protein in the cytoplasm. ISC [4Fe-4S] Transfer, encoded by iscA [b2528] and iscU [b2529].
- 2 [4Fe-4S] iron-sulfur cluster + 2 H+ + Hydrogen peroxide => 2 [3Fe-4S] damaged iron-sulfur cluster + 2 Fe3+ + 2 H2O in the cytoplasm. iron-sulfur cluster damage (peroxide, spontaneous), spontaneous (no gene).
- [3Fe-4S] damaged iron-sulfur cluster + Fe2+ => [4Fe-4S] iron-sulfur cluster in the cytoplasm. iron-sulfur cluster repair, encoded by ytfE [b4209].
- 2 [4Fe-4S] iron-sulfur cluster + 2 H+ + 2 Nitric oxide => 2 [3Fe-4S] damaged iron-sulfur cluster + 2 Fe3+ + H2O + Nitrous oxide in the cytoplasm. iron-sulfur cluster damage (nitrous oxide, spontaneous), spontaneous (no gene).
- FADH2 + 2 Fe3+ => FAD + 2 Fe2+ + 2 H+ in the cytoplasm. Fe(III) reduction, encoded by fre [b3844].
- Fe2+ + Protoporphyrin => 2 H+ + Protoheme in the cytoplasm. Ferrochelatase (EC 4.99.1.1), encoded by hemH [b0475].
- FADH2 + 2 Fe2+ + 2 IscS with bound sulfur + IscU scaffold protein => FAD + 6 H+ + 2 IscS sulfur acceptor protein + IscU with bound [2Fe-2S] cluster in the cytoplasm. ISC [2Fe-2S] Synthesis, encoded by cyaY [b3807] and iscS [b2530] and iscU [b2529].
- 4 H+ + IscU with bound [2Fe-2S] cluster => [2Fe-2S] iron-sulfur cluster + IscU scaffold protein in the cytoplasm. ISC [2Fe-2S] Transfer, encoded by iscA [b2528] and iscU [b2529].
- ATP + FADH2 + 2 Fe2+ + H2O + SufBCD scaffold complex + 2 SufSE with bound sulfur => ADP + FAD + 7 H+ + Phosphate + SufBCD with bound [2Fe-2S] cluster + 2 SufSE sulfur acceptor complex in the cytoplasm. SUF [2Fe-2S] Synthesis, encoded by cyaY [b3807] and sufB [b1683] and sufC [b1682] and sufD [b1681] and sufE [b1679] and sufS [b1680].
- ATP + FADH2 + 2 Fe2+ + H2O + SufBCD with bound [2Fe-2S] cluster + 2 SufSE with bound sulfur => ADP + FAD + 7 H+ + Phosphate + SufBCD with two bound [2Fe-2S] clusters + 2 SufSE sulfur acceptor complex in the cytoplasm. SUF [2Fe-2S] Synthesis II, encoded by cyaY [b3807] and sufB [b1683] and sufC [b1682] and sufD [b1681] and sufE [b1679] and sufS [b1680].
- FADH2 + 2 H+ + SufBCD with two bound [2Fe-2S] clusters => FAD + SufBCD with bound [4Fe-4S] cluster in the cytoplasm. SUF [4Fe-4S] Reduction, encoded by sufB [b1683] and sufC [b1682] and sufD [b1681].
- 4 H+ + SufBCD with bound [4Fe-4S] cluster => [4Fe-4S] iron-sulfur cluster + SufBCD scaffold complex in the cytoplasm. SUF [4Fe-4S] Transfer, encoded by sufA [b1684] and sufB [b1683] and sufC [b1682] and sufD [b1681].
- [4Fe-4S] iron-sulfur cluster + 2 S-Adenosyl-L-methionine + H+ + NAD+ + octanoate (protein bound) => [2Fe-2S] iron-sulfur cluster + 2 5'-Deoxyadenosine + 2 Fe2+ + lipoate (protein bound) + 2 L-Methionine + NADH in the cytoplasm. Lipoate synthase, encoded by lipA [b0628].
- 5'-Deoxyadenosine + H2O => 5'-deoxyribose + Adenine in the cytoplasm. 5'-deoxyadenosine nuclosidase, encoded by mtn [b0159].
- Fe2+ + sirohydrochlorin => 3 H+ + Siroheme in the cytoplasm. sirohydrochlorin ferrochelatase (EC 4.99.1.4), encoded by cysG [b3368].
- [2Fe-1S] desulfurated iron-sulfur cluster + ATP + H2O + SufBCD scaffold complex + SufSE with bound sulfur => ADP + 5 H+ + Phosphate + SufBCD with bound [2Fe-2S] cluster + SufSE sulfur acceptor complex in the cytoplasm. SUF [2Fe-2S] regeneration, encoded by sufB [b1683] and sufC [b1682] and sufD [b1681] and sufE [b1679] and sufS [b1680].
- 4 H+ + SufBCD with bound [2Fe-2S] cluster => [2Fe-2S] iron-sulfur cluster + SufBCD scaffold complex in the cytoplasm. SUF [2Fe-2S] Transfer, encoded by sufA [b1684] and sufB [b1683] and sufC [b1682] and sufD [b1681].
- L-Cysteine + SufSE sulfur acceptor complex => L-Alanine + SufSE with bound sulfur in the cytoplasm. SUF Cysteine desulfuration, encoded by sufE [b1679] and sufS [b1680].
- IscS with bound sulfur + MoaD Protein with bound AMP + NADH => AMP + IscS sulfur acceptor protein + MoaD Protein with thiocarboxylate + NAD+ in the cytoplasm. MoaD sulfuration (nadh, assumed), encoded by iscS [b2530] and moaD [b0784].
- cyclic pyranopterin monophosphate + Cu2+ + 2 MoaD Protein with thiocarboxylate => 5 H+ + 2 MoaD Protein with carboxylate + molybdopterin in the cytoplasm. molybdopterin synthase, encoded by moaD [b0784] and moaE [b0785].
- ATP + H+ + MoaD Protein with carboxylate => MoaD Protein with bound AMP + Diphosphate in the cytoplasm. molybdopterin synthase sulfurylase, encoded by moeB [b0826].
- ATP + H+ + molybdopterin => adenylated molybdopterin + Diphosphate in the cytoplasm. molybdopterin adenylyltransferase (EC 2.7.7.75), encoded by mog [b0009].
- molybdenum cofactor + adenylated molybdopterin => AMP + bis-molybdenum cofactor + Cu2+ in the cytoplasm. bis-molybdenum cofactor synthase, encoded by moeA [b0827].
- bis-molybdenum cofactor + GTP + H+ => bis-molybdopterin mono-guanine dinucleotide + Diphosphate in the cytoplasm. bis-molybdopterin guanine dinucleotide synthase (single GDP), encoded by mobA [b3857] or (mobA [b3857] and mobB [b3856]).
- bis-molybdopterin mono-guanine dinucleotide + GTP + H+ => bis-molybdopterin guanine dinucleotide + Diphosphate in the cytoplasm. bis-molybdopterin guanine dinucleotide synthase, encoded by mobA [b3857] or (mobA [b3857] and mobB [b3856]).
- adenylated molybdopterin + tungsten binding cofactor => AMP + tungsten bispterin cofactor + Cu2+ in the cytoplasm. tungsten bispterin cofactor synthase, encoded by moeA [b0827].
- tungsten bispterin cofactor + GTP + H+ => tungsten bispterin cofactor mono-guanine dinucleotide + Diphosphate in the cytoplasm. tungsten bispterin guanine dinucleotide synthase (single GDP), encoded by mobA [b3857] or (mobA [b3857] and mobB [b3856]).
- tungsten bispterin cofactor mono-guanine dinucleotide + GTP + H+ => tungsten bispterin cofactor guanine dinucleotide + Diphosphate in the cytoplasm. tungsten bispterin guanine dinucleotide synthase, encoded by mobA [b3857] or (mobA [b3857] and mobB [b3856]).
- 2 H+ + Molybdate + adenylated molybdopterin => AMP + Cu2+ + H2O + molybdenum cofactor in the cytoplasm. molybdenum cofactor synthase, encoded by moeA [b0827].
- CTP + H+ + molybdenum cofactor => molybdopterin cytosine dinucleotide + Diphosphate in the cytoplasm. molybdopterin cytidine dinucleotide synthase, encoded by mocA [b2877].
- GTP + H+ + molybdenum cofactor => molybdopterin guanine dinucleotide + Diphosphate in the cytoplasm. molybdopterin guanine dinucleotide synthase, encoded by mobA [b3857] or (mobA [b3857] and mobB [b3856]).
- 2 H+ + adenylated molybdopterin + tungstate => AMP + Cu2+ + H2O + tungsten binding cofactor in the cytoplasm. tungsten pterin cofactor synthase, encoded by moeA [b0827].
- ATP + L-Cysteine + L-Glutamate => ADP + gamma-L-Glutamyl-L-cysteine + H+ + Phosphate in the cytoplasm. gamma-glutamylcysteine synthetase (EC 6.3.2.2), encoded by gshA [b2688].
- ATP + gamma-L-Glutamyl-L-cysteine + Glycine => ADP + Reduced glutathione + H+ + Phosphate in the cytoplasm. glutathione synthetase (EC 6.3.2.3), encoded by gshB [b2947].
- Formaldehyde + Reduced glutathione <=> hydroxymethylglutathione in the cytoplasm. formaldehyde glutathione ligase (spontaneous) (EC 4.4.1.22), spontaneous (no gene).
- hydroxymethylglutathione + NAD+ <=> S-Formylglutathione + H+ + NADH in the cytoplasm. formaldehyde dehydrogenase (EC 1.1.1, 1.1.1.284), encoded by frmA [b0356].
- S-Formylglutathione + H2O => Formate + Reduced glutathione + H+ in the cytoplasm. S-Formylglutathione hydralase (EC 3.1.2.12), encoded by yeiG [b2154] or frmB [b0355].
- Oxidized glutathione + H+ + NADPH <=> 2 Reduced glutathione + NADP+ in the cytoplasm. glutathione oxidoreductase (EC 1.8.1.7), encoded by gor [b3500].
- ATP + L-Glutamate + tRNA (Glu) => AMP + L-Glutamyl-tRNA(Glu) + Diphosphate in the cytoplasm. Glutamyl-tRNA synthetase (EC 6.1.1.17), encoded by gltX [b2400].
- L-Glutamyl-tRNA(Glu) + H+ + NADPH => L-Glutamate 1-semialdehyde + NADP+ + tRNA (Glu) in the cytoplasm. glutamyl-tRNA reductase (EC 1.2.1.70), encoded by hemA [b1210].
- L-Glutamate 1-semialdehyde <=> 5-Amino-4-oxopentanoate in the cytoplasm. glutamate-1-semialdehyde aminotransferase (EC 5.4.3.8), encoded by hemL [b0154].
- 2 5-Amino-4-oxopentanoate => H+ + 2 H2O + Porphobilinogen in the cytoplasm. porphobilinogen synthase (EC 4.2.1.24), encoded by hemB [b0369].
- H2O + 4 Porphobilinogen => Hydroxymethylbilane + 4 Ammonium in the cytoplasm. hydroxymethylbilane synthase (EC 4.3.1.8), encoded by hemC [b3805].
- Hydroxymethylbilane => H2O + Uroporphyrinogen III in the cytoplasm. uroporphyrinogen-III synthase (EC 4.2.1.75), encoded by hemD [b3804].
- 2 S-Adenosyl-L-methionine + Uroporphyrinogen III => 2 S-Adenosyl-L-homocysteine + dihydrosirohydrochlorin + H+ in the cytoplasm. uroporphyrinogen methyltransferase (EC 2.1.1.107), encoded by hemX [b3803] or cysG [b3368].
- dihydrosirohydrochlorin + NAD+ => H+ + NADH + sirohydrochlorin in the cytoplasm. sirohydrochlorin dehydrogenase (NAD) (EC 1.3.1.76), encoded by cysG [b3368].